lipid IVA biosynthesis (2,3-diamino-2,3-dideoxy-D-glucopyranose-containing) in Enterobacter hormaechei
Subsystem of Enterobacter-Hormaechei (paromita98/RECONSTRUCTION-OF-GENOME-SCALE-METABOLIC-MODEL), a genome-scale metabolic model of Enterobacter hormaechei. It holds 5 reactions and 5 genes.

1. UDP-3-O-[(3R)-3-hydroxymyristoyl]-N-acetylglucosamine amidohydrolase (rxn03146_c0), EC 3.5.1.108
   H2O + UDP-3-O-(beta-hydroxymyristoyl)-N-acetylglucosamine <=> Acetate + UDP-3-O-(beta-hydroxymyristoyl)-D-glucosamine  (cytosol)
   Genes: NZ_CP035385_1_732391_733302

2. (3R)-3-hydroxymyristoyl-[acyl-carrier protein]:UDP-3-O-[(3R)-3-hydroxymyristoyl]-alpha-D-glucosamine N-acetyltransferase (rxn06723_c0), EC 2.3.1.191
   UDP-3-O-(beta-hydroxymyristoyl)-D-glucosamine + HMA => H+ + UDP-2,3-bis(3-hydroxytetradecanoyl)glucosamine + ACP  (cytosol)
   Genes: NZ_CP035385_1_826982_827986

3. UDP-2,3-bis[(3R)-3-hydroxymyristoyl]-alpha-D-glucosamine 2,3-bis[(3R)-3-hydroxymyristoyl]-beta-D-glucosaminyl 1-phosphate phosphohydrolase (rxn03130_c0), EC 3.6.1.54
   H2O + UDP-2,3-bis(3-hydroxytetradecanoyl)glucosamine => 2 H+ + UMP + Lipid X  (cytosol)
   Genes: NZ_CP035385_1_1114849_1114130

4. UDP-2,3-bis(3-hydroxytetradecanoyl)glucosamine:2,3-bis-(3-hydroxytetradecanoyl)-alpha-D-glucosaminyl-1-phosphate 2,3-bis(3-hydroxytetradecanoyl)-glucosaminyltransferase (rxn03159_c0), EC 2.4.1.182
   UDP-2,3-bis(3-hydroxytetradecanoyl)glucosamine + Lipid X <=> UDP + Lipid A disaccharide  (cytosol)
   Genes: NZ_CP035385_1_829350_830447

5. ATP:2,3,2',3'-tetrakis(3-hydroxytetradecanoyl)-D-glucosaminyl-beta-D-1,6-glucosaminyl-alpha-phosphate 4-O'-phosphotransferase (rxn03181_c0), EC 2.7.1.130
   ATP + Lipid A disaccharide => H+ + ADP + Lipid IV(A)  (cytosol)
   Genes: NZ_CP035385_1_1564638_1565537